# Atrazine degradation - Pseudomonas putida F1
KEGG pathway ppf00791
Organism: Pseudomonas putida F1 (Prokaryotes > Bacteria > other Gammaproteobacteria > Pseudomonas)
Projected from a reference pathway through KEGG orthologs, so not all of it need apply to this organism.
Class: Metabolism > Xenobiotics biodegradation and metabolism

[Reactions]
Urea => CO2. Urea + H2O <=> CO2 + 2 Ammonia (R00131, EC 3.5.1.5). Catalysed by urease subunit alpha: Pput_2844; urease subunit beta: Pput_2845; urease subunit gamma: Pput_2846.
Urea => Urea-1-carboxylate. ATP + Urea + HCO3- <=> ADP + Orthophosphate + Urea-1-carboxylate (R00774, EC 6.3.4.6). Catalysed by urea/guanidine carboxylase: Pput_2771.
Urea => HCO3-. Urea + 2 H2O <=> HCO3- + 2 Ammonia (R13420, EC 3.5.1.5). Catalysed by urease subunit alpha: Pput_2844; urease subunit beta: Pput_2845; urease subunit gamma: Pput_2846.
ATP + Guanidine + HCO3- <=> ADP + Orthophosphate + Carboxyguanidine (R13626, EC 6.3.4.26). Catalysed by urea/guanidine carboxylase: Pput_2771.
